Lysine biosynthesis in Merdimmobilis hominis
Subsystem of 1841867.273 (emmamglass/ProbioticsAndWomensHealth), a genome-scale metabolic model of Merdimmobilis hominis. It holds 11 reactions and 22 genes.
The model file names no subsystems; reactions are grouped by the subsystem or pathway that their identifiers have in BiGG, VMH, KEGG or MetaCyc, so a group may be only a fragment of its pathway.
Gene identifiers with a prefix, such as ocn:CUC15_03495, appear to be sequence matches in KEGG and can belong to other species.

- N-Succinyl-L-2,6-diaminopimelate + H2O <-> Succinate + LL-2,6-Diaminopimelate in the cytosol. N-Succinyl-LL-2,6-diaminoheptanedioate amidohydrolase (EC 3.5.1.18), encoded by ocn:CUC15_03495 or pde:Pden_2842 or sxy:BE24_11515 or aur:HMPREF9243_0031 or tli:Tlie_0019 or roo:G5S37_27100 or mhw:ACT01_02840 or lsp:Bsph_1810 or loki:Lokiarch_05180 or pstg:E8M01_27610.
- LL-2,6-Diaminopimelate <-> meso-2,6-Diaminopimelate in the cytosol. LL-2,6-Diaminoheptanedioate 2-epimerase (EC 5.1.1.7), no gene assigned.
- meso-2,6-Diaminopimelate + H+ -> L-Lysine + CO2 in the cytosol. DAP-decarboxylase (EC 4.1.1.20), encoded by caer:CSV91_01285.
- ATP + meso-2,6-Diaminopimelate + UDP-N-acetylmuramoyl-L-alanyl-D-glutamate -> UDP-N-acetylmuramoyl-L-alanyl-D-gamma-glutamyl-meso-2-6-diaminopimelate + ADP + Phosphate + H+ in the cytosol. Udp-N-Acetylmuramoyl-L-Alanyl-D-Glutamate:(L)-Meso-2,6-Diaminoheptanedioate Gamma-Ligase (Adp-Forming) (EC 6.3.2.13), encoded by ccel:CCDG5_1318.
- Ala-Ala + UDP-N-acetylmuramoyl-L-alanyl-D-gamma-glutamyl-meso-2-6-diaminopimelate + ATP <-> UDP-N-acetylmuramoyl-L-alanyl-D-glutamyl-6-carboxy-L-lysyl-D-alanyl- D-alanine + ADP + Phosphate + H+ in the cytosol. UDP-N-acetylmuramoyl-L-alanyl-D-glutamyl-meso-2,6-diaminopimeloyl-D-alanyl-D-alanine synthetase (EC 6.3.2.10, 6.3.2.15), encoded by halk:CUU95_12670 or hmo:HM1_1592 or slac:SKTS_14590 or eha:Ethha_2054.
- H2O + NADP + meso-2,6-Diaminopimelate <-> L-2-Amino-6-oxopimelate + NADPH + NH3 + H+ in the cytosol. meso-2,6-diaminoheptanedioate:NADP+ oxidoreductase (deaminating) (EC 1.4.1.16), encoded by sth:STH1425.
- L-2-Aminoadipate + 2-Oxoglutarate <-> 2-Oxoadipate + L-Glutamate in the cytosol. 2-Aminoadipic Aminotransferase (EC 2.6.1.39), encoded by scd:Spica_0930 or ctm:Cabther_A1999 or eclg:EC036_34130 or pste:PSTEL_07880.
- 2-Oxoglutarate + N-Succinyl-L-2,6-diaminopimelate <-> L-Glutamate + N-Succinyl-L-2-amino-6-oxopimelate in the cytosol. N-Succinyl-L-2,6-Diaminoheptanedioate:2-Oxoglutarate Amino-Transferase (EC 2.6.1.17), no gene assigned.
- H2O + Succinyl-CoA + tetrahydrodipicolinate <-> N-Succinyl-L-2-amino-6-oxopimelate + CoA in the cytosol. Succinyl-Coa:2,3,4,5-Tetrahydropyridine-2,6-Dicarboxylate N-Succinyltransferase (EC 2.3.1.117), no gene assigned.
- tetrahydrodipicolinate + NAD <-> Dihydrodipicolinate + NADH + H+ in the cytosol. (S)-2,3,4,5-tetrahydropyridine-2,6-dicarboxylate:NAD(P)+ oxidoreductase (EC 1.3.1.26), encoded by rbp:B6259_05230.
- NADP + tetrahydrodipicolinate <-> NADPH + H+ + Dihydrodipicolinate in the cytosol. (S)-2,3,4,5-tetrahydropyridine-2,6-dicarboxylate:NAD(P)+ oxidoreductase (EC 1.3.1.26), encoded by rbp:B6259_05230.